Cardiolipin Biosynthesis CL(18:1(9Z)/20:2(11Z,14Z)/20:5(5Z,8Z,11Z,14Z,17Z)/20:3(11Z,14Z,17Z)) (SMP0215289)

Organism: Homo sapiens
Category: Metabolite Pathway / Metabolic

Reactions among these elements
1. Dihydroxyacetone phosphate + NADH => Glycerol 3-phosphate + NAD; enzyme: Glycerol-3-phosphate dehydrogenase [NAD(+)], cytoplasmic (GPD1)
2. Oleoyl-CoA + Glycerol 3-phosphate => Coenzyme A + LysoPA(18:1(9Z)/0:0); enzyme: Glycerol-3-phosphate acyltransferase (GPAM), glycerol-3-phosphate acyltransferase
3. LysoPA(18:1(9Z)/0:0) + Eicosadienoyl-CoA => Coenzyme A + PA(18:1(9Z)/20:2(11Z,14Z)); enzyme: 1-Acyl-sn-glycerol-3-phosphate acyltransferase epsilon

Proteins
Glycerol-3-phosphate dehydrogenase [NAD(+)], cytoplasmic (GPD1, P21695); 1-Acyl-sn-glycerol-3-phosphate acyltransferase epsilon (AGPAT5, Q9NUQ2); Phosphatidate cytidylyltransferase 2 (CDS2, O95674); CDP-diacylglycerol--glycerol-3-phosphate 3-phosphatidyltransferase, mitochondrial (PGS1, Q32NB8); Phosphatidylglycerophosphatase and protein-tyrosine phosphatase 1 (PTPMT1, Q8WUK0); Cardiolipin synthase (CRLS1, Q9UJA2); Glycerol-3-phosphate acyltransferase

Genes in the diagram
GPAM

Metabolites
Coenzyme A; Cytidine monophosphate; Cytidine triphosphate; Dihydroxyacetone phosphate; Eicosadienoyl-CoA; Glycerol 3-phosphate; Hydrogen Ion; LysoPA(18:1(9Z)/0:0); NAD; NADH; Oleoyl-CoA; PA(18:1(9Z)/20:2(11Z,14Z)); PG(16:0/16:0); Phosphate; Pyrophosphate; Water

Description
Cardiolipin (CL) is an important component of the inner mitochondrial membrane where it constitutes about 20% of the total lipid composition. It is essential for the optimal function of numerous enzymes that are involved in mitochondrial energy metabolism (Wikipedia). Cardiolipin biosynthesis occurs mainly in the mitochondria, but there also exists an alternative synthesis route for CDP-diacylglycerol that takes place in the endoplasmic reticulum. This second route may supplement this pathway. All membrane-localized enzymes are coloured dark green in the image. First, dihydroxyacetone phosphate (or glycerone phosphate) from glycolysis is used by the cytosolic enzyme glycerol-3-phosphate dehydrogenase [NAD(+)] to synthesize sn-glycerol 3-phosphate. Second, the mitochondrial outer membrane enzyme glycerol-3-phosphate acyltransferase esterifies an acyl-group to the sn-1 position of sn-glycerol 3-phosphate to form 1-acyl-sn-glycerol 3-phosphate (lysophosphatidic acid or LPA). Third, the enzyme 1-acyl-sn-glycerol-3-phosphate acyltransferase converts LPA into phosphatidic acid (PA or 1,2-diacyl-sn-glycerol 3-phosphate) by esterifying an acyl-group to the sn-2 position of the glycerol backbone. PA is then transferred to the inner mitochondrial membrane to continue cardiolipin synthesis. Fourth, magnesium-dependent phosphatidate cytidylyltransferase catalyzes the conversion of PA into CDP-diacylglycerol. Fifth, CDP-diacylglycerol--glycerol-3-phosphate 3-phosphatidyltransferase synthesizes phosphatidylglycerophosphate (PGP). Sixth, phosphatidylglycerophosphatase and protein-tyrosine phosphatase dephosphorylates PGP to form phosphatidylglycerol (PG). Last, cardiolipin synthase catalyzes the synthesis of cardiolipin by transferring a phosphatidyl group from a second CDP-diacylglycerol to PG. It requires a divalent metal cation cofactor.

References
PMID 16678169, PMID 21173190, PMID 22409430, PMID 16460752, PMID 24549054, PMID 7772607, PMID 14702039, PMID 17974005